A KEGG organism pathway
Organism: Stenotrophomonas sp. WZN-1 (Prokaryotes > Bacteria > other Gammaproteobacteria > Stenotrophomonas)
Derived from the reference map by orthology, which does not show that the pathway is active here.

[Genes]
- recJ (CCR98_09740): single-stranded-DNA-specific exonuclease RecJ [K07462; EC 3.1.-.-]
- CCR98_05525: single-stranded DNA-binding protein [K03111]
- CCR98_07625: hypothetical protein [K03111]
- CCR98_00015: DNA replication/repair protein RecF [K03629]
- CCR98_15465: DNA repair protein RecO [K03584]
- CCR98_04750: recombination protein RecR [K06187]
- recA (CCR98_08125): recombinase RecA [K03553]
- CCR98_20420: DNA polymerase I [K02335; EC 2.7.7.7]
- CCR98_16280: Holliday junction branch migration protein RuvA [K03550]
- CCR98_16270: Holliday junction branch migration DNA helicase RuvB [K03551; EC 5.6.2.4]
- CCR98_16285: crossover junction endodeoxyribonuclease RuvC [K01159; EC 3.1.21.10]
- CCR98_16915: ATP-dependent DNA helicase RecG [K03655; EC 5.6.2.4]
- recB (CCR98_20845): exodeoxyribonuclease V subunit beta [K03582; EC 3.1.11.5]
- recC (CCR98_20850): exodeoxyribonuclease V subunit gamma [K03583; EC 3.1.11.5]
- recD (CCR98_20840): exodeoxyribonuclease V subunit alpha [K03581; EC 3.1.11.5]
- CCR98_06660: DNA polymerase III subunit alpha [K02337; EC 2.7.7.7]
- CCR98_00010: DNA polymerase III subunit beta [K02338; EC 2.7.7.7]
- CCR98_04740: DNA polymerase III subunit gamma/tau [K02343; EC 2.7.7.7]
- CCR98_15155: DNA polymerase III subunit delta [K02340; EC 2.7.7.7]
- CCR98_04845: DNA polymerase III subunit delta' [K02341; EC 2.7.7.7]
- CCR98_04600: DNA polymerase III subunit epsilon [K02342; EC 2.7.7.7]
- CCR98_20475: DNA polymerase III subunit epsilon [K02342; EC 2.7.7.7]
- CCR98_02975: DNA polymerase III subunit chi [K02339; EC 2.7.7.7]
- CCR98_18600: primosomal protein N' [K04066; EC 5.6.2.4]

The pathway described above: Homologous recombination - Stenotrophomonas sp. WZN-1
KEGG pathway sten03440
Class: Genetic Information Processing > Replication and repair

Homologous recombination (HR) is essential for the accurate repair of DNA double-strand breaks (DSBs), potentially lethal lesions. HR takes place in the late S-G2 phase of the cell cycle and involves the generation of a single-stranded region of DNA, followed by strand invasion, formation of a Holliday junction, DNA synthesis using the intact strand as a template, branch migration and resolution. It is investigated that RecA/Rad51 family proteins play a central role. The breast cancer susceptibility protein Brca2 and the RecQ helicase BLM (Bloom syndrome mutated) are tumor suppressors that maintain genome integrity, at least in part, through HR.
